A KEGG organism pathway
Organism: Paracoccus albus (Prokaryotes > Bacteria > Alphaproteobacteria > Paracoccus)
Derived from the reference map by orthology, which does not show that the pathway is active here.
Only part of this genome's gene assignments is listed here.

[Reaction sequence 1]
Step 1: Pyruvate => (S)-2-Acetolactate. (S)-2-Acetolactate + CO2 <=> 2 Pyruvate (R00226, EC 2.2.1.6). Catalysed by acetolactate synthase I/II/III large subunit: PAF20_02610, PAF20_12275, PAF20_17600; acetolactate synthase I/III small subunit: ilvN (PAF20_12280).
Step 2: (S)-2-Acetolactate <=> 3-Hydroxy-3-methyl-2-oxobutanoic acid (R05071, EC 1.1.1.86). Catalysed by ketol-acid reductoisomerase: ilvC (PAF20_09290).
Step 3: 3-Hydroxy-3-methyl-2-oxobutanoic acid => (R)-2,3-Dihydroxy-3-methylbutanoate. (R)-2,3-Dihydroxy-3-methylbutanoate + NADP+ <=> 3-Hydroxy-3-methyl-2-oxobutanoic acid + NADPH + H+ (R04440, EC 1.1.1.86). Catalysed by ketol-acid reductoisomerase: ilvC.
  Alternative to steps 2-3: (S)-2-Acetolactate => (R)-2,3-Dihydroxy-3-methylbutanoate. (R)-2,3-Dihydroxy-3-methylbutanoate + NADP+ <=> (S)-2-Acetolactate + NADPH + H+ (R04439, EC 1.1.1.86). Catalysed by ketol-acid reductoisomerase: ilvC.
Step 4: (R)-2,3-Dihydroxy-3-methylbutanoate => 3-Methyl-2-oxobutanoic acid. (R)-2,3-Dihydroxy-3-methylbutanoate <=> 3-Methyl-2-oxobutanoic acid + H2O (R04441, EC 4.2.1.9). Catalysed by dihydroxy-acid dehydratase: ilvD (PAF20_04155).
Step 5: 3-Methyl-2-oxobutanoic acid <=> L-Valine. L-Valine + 2-Oxoglutarate <=> 3-Methyl-2-oxobutanoic acid + L-Glutamate (R01214, EC 2.6.1.42). Catalysed by branched-chain amino acid aminotransferase: PAF20_04845, PAF20_13780.
Step 6: New starting compound: 2-Oxobutanoate => (S)-2-Aceto-2-hydroxybutanoate. Pyruvate + 2-Oxobutanoate <=> (S)-2-Aceto-2-hydroxybutanoate + CO2 (R08648, EC 2.2.1.6). Catalysed by acetolactate synthase I/II/III large subunit: PAF20_02610, PAF20_12275, PAF20_17600; acetolactate synthase I/III small subunit: ilvN.
Step 7: (S)-2-Aceto-2-hydroxybutanoate <=> (R)-3-Hydroxy-3-methyl-2-oxopentanoate (R05069, EC 1.1.1.86). Catalysed by ketol-acid reductoisomerase: ilvC.
Step 8: (R)-3-Hydroxy-3-methyl-2-oxopentanoate => (R)-2,3-Dihydroxy-3-methylpentanoate. (R)-2,3-Dihydroxy-3-methylpentanoate + NADP+ <=> (R)-3-Hydroxy-3-methyl-2-oxopentanoate + NADPH + H+ (R05068, EC 1.1.1.86). Catalysed by ketol-acid reductoisomerase: ilvC.
Step 9: (R)-2,3-Dihydroxy-3-methylpentanoate => (S)-3-Methyl-2-oxopentanoic acid. (R)-2,3-Dihydroxy-3-methylpentanoate <=> (S)-3-Methyl-2-oxopentanoic acid + H2O (R05070, EC 4.2.1.9). Catalysed by dihydroxy-acid dehydratase: ilvD.
Step 10: (S)-3-Methyl-2-oxopentanoic acid <=> L-Isoleucine. L-Isoleucine + 2-Oxoglutarate <=> (S)-3-Methyl-2-oxopentanoic acid + L-Glutamate (R02199, EC 2.6.1.42). Catalysed by branched-chain amino acid aminotransferase: PAF20_04845, PAF20_13780.

[Reaction sequence 2]
Step 1: Oxaloacetate + Acetyl-CoA => Citrate. Citrate + CoA <=> Acetyl-CoA + H2O + Oxaloacetate (R00351, EC 2.3.3.1, 2.3.3.5). Catalysed by citrate synthase: gltA (PAF20_10445); 2-methylcitrate synthase: prpC (PAF20_13385).
Step 2: Citrate => Isocitrate. Citrate <=> cis-Aconitate + H2O (R01325, EC 4.2.1.3). Catalysed by aconitate hydratase 2 / 2-methylisocitrate dehydratase: PAF20_14400; aconitate hydratase A / 2-methylisocitrate dehydratase: acnA (PAF20_02120). Then: Isocitrate <=> cis-Aconitate + H2O (R01900, EC 4.2.1.3). Catalysed by aconitate hydratase 2 / 2-methylisocitrate dehydratase: PAF20_14400; aconitate hydratase A / 2-methylisocitrate dehydratase: acnA. Alternatively: Citrate <=> Isocitrate (R01324, EC 4.2.1.3). Catalysed by aconitate hydratase 2 / 2-methylisocitrate dehydratase: PAF20_14400; aconitate hydratase A / 2-methylisocitrate dehydratase: acnA.
Step 3: Isocitrate => 2-Oxoglutarate. Isocitrate + NADP+ <=> Oxalosuccinate + NADPH + H+ (R01899, EC 1.1.1.42). Catalysed by isocitrate dehydrogenase: PAF20_09135. Then: Oxalosuccinate <=> 2-Oxoglutarate + CO2 (R00268, EC 1.1.1.42). Catalysed by isocitrate dehydrogenase: PAF20_09135. Alternatively: Isocitrate + NADP+ <=> 2-Oxoglutarate + CO2 + NADPH + H+ (R00267, EC 1.1.1.42). Catalysed by isocitrate dehydrogenase: PAF20_09135.

[Reaction sequence 3]
Step 1: L-Glutamate => N-Acetyl-L-glutamate. Acetyl-CoA + L-Glutamate <=> CoA + N-Acetyl-L-glutamate (R00259, EC 2.3.1.1). Catalysed by glutamate N-acetyltransferase / amino-acid N-acetyltransferase: argJ (PAF20_00660).
Step 2: N-Acetyl-L-glutamate => N-Acetyl-L-glutamate 5-phosphate. ATP + N-Acetyl-L-glutamate <=> ADP + N-Acetyl-L-glutamate 5-phosphate (R02649, EC 2.7.2.8). Catalysed by acetylglutamate kinase: argB (PAF20_10125).
Step 3: N-Acetyl-L-glutamate 5-phosphate => N-Acetyl-L-glutamate 5-semialdehyde. N-Acetyl-L-glutamate 5-semialdehyde + Orthophosphate + NADP+ <=> N-Acetyl-L-glutamate 5-phosphate + NADPH + H+ (R03443, EC 1.2.1.38). Catalysed by N-acetyl-gamma-glutamyl-phosphate reductase: argC (PAF20_00355).
Step 4: N-Acetyl-L-glutamate 5-semialdehyde => N-Acetylornithine. N-Acetylornithine + 2-Oxoglutarate <=> N-Acetyl-L-glutamate 5-semialdehyde + L-Glutamate (R02283, EC 2.6.1.11). Catalysed by acetylornithine/N-succinyldiaminopimelate aminotransferase: PAF20_16115.
Step 5: N-Acetylornithine => L-Ornithine. N-Acetylornithine + L-Glutamate <=> L-Ornithine + N-Acetyl-L-glutamate (R02282, EC 2.3.1.35). Catalysed by glutamate N-acetyltransferase / amino-acid N-acetyltransferase: argJ.

[Reaction sequence 4]
Step 1: 3-Methyl-2-oxobutanoic acid + Acetyl-CoA => alpha-Isopropylmalate. alpha-Isopropylmalate + CoA <=> Acetyl-CoA + 3-Methyl-2-oxobutanoic acid + H2O (R01213, EC 2.3.3.13). Catalysed by 2-isopropylmalate synthase: PAF20_03675, cimA (PAF20_05440).
Step 2: alpha-Isopropylmalate => (2R,3S)-3-Isopropylmalate. alpha-Isopropylmalate <=> 2-Isopropylmaleate + H2O (R03968, EC 4.2.1.33). Catalysed by 3-isopropylmalate/(R)-2-methylmalate dehydratase large subunit: leuC (PAF20_00600); 3-isopropylmalate/(R)-2-methylmalate dehydratase small subunit: leuD (PAF20_00595). Then: (2R,3S)-3-Isopropylmalate <=> 2-Isopropylmaleate + H2O (R04001, EC 4.2.1.33). Catalysed by 3-isopropylmalate/(R)-2-methylmalate dehydratase large subunit: leuC; 3-isopropylmalate/(R)-2-methylmalate dehydratase small subunit: leuD.
Step 3: (2R,3S)-3-Isopropylmalate => 4-Methyl-2-oxopentanoate. (2R,3S)-3-Isopropylmalate + NAD+ <=> (2S)-2-Isopropyl-3-oxosuccinate + NADH + H+ (R04426, EC 1.1.1.85). Catalysed by 3-isopropylmalate dehydrogenase: leuB (PAF20_00580). Then: 4-Methyl-2-oxopentanoate + CO2 <=> (2S)-2-Isopropyl-3-oxosuccinate (R01652). Non-enzymatic.

[Reaction sequence 5]
Step 1: L-Aspartate => 4-Phospho-L-aspartate. ATP + L-Aspartate <=> ADP + 4-Phospho-L-aspartate (R00480, EC 2.7.2.4). Catalysed by aspartate kinase: PAF20_08300, PAF20_09700.
Step 2: 4-Phospho-L-aspartate => L-Aspartate 4-semialdehyde. L-Aspartate 4-semialdehyde + Orthophosphate + NADP+ <=> 4-Phospho-L-aspartate + NADPH + H+ (R02291, EC 1.2.1.11). Catalysed by aspartate-semialdehyde dehydrogenase: asd (PAF20_15645), PAF20_16395.
Step 3: L-Aspartate 4-semialdehyde => L-2,4-Diaminobutanoate. L-Glutamate + L-Aspartate 4-semialdehyde <=> 2-Oxoglutarate + L-2,4-Diaminobutanoate (R06977, EC 2.6.1.76). Catalysed by diaminobutyrate-2-oxoglutarate transaminase: ectB (PAF20_08290).
Step 4: L-2,4-Diaminobutanoate => N(gamma)-Acetyldiaminobutyrate. L-2,4-Diaminobutanoate + Acetyl-CoA <=> N(gamma)-Acetyldiaminobutyrate + CoA (R06978, EC 2.3.1.178). Catalysed by L-2,4-diaminobutyric acid acetyltransferase: ectA (PAF20_08285).
Step 5: N(gamma)-Acetyldiaminobutyrate => Ectoine. N(gamma)-Acetyldiaminobutyrate <=> H2O + Ectoine (R06979, EC 4.2.1.108). Catalysed by L-ectoine synthase: PAF20_08295.

[Reaction sequence 6 (genes listed for only part of it)]
Step 1: Pyruvate => (R)-2-Methylmalate. Reaction R07399.
Step 2: (R)-2-Methylmalate => 2-Methylmaleate. (R)-2-Methylmalate <=> 2-Methylmaleate + H2O (R03896, EC 4.2.1.35). Catalysed by 3-isopropylmalate/(R)-2-methylmalate dehydratase large subunit: leuC; 3-isopropylmalate/(R)-2-methylmalate dehydratase small subunit: leuD.
Step 3: 2-Methylmaleate => D-erythro-3-Methylmalate. 2-Methylmaleate + H2O <=> D-erythro-3-Methylmalate (R03898, EC 4.2.1.35). Catalysed by 3-isopropylmalate/(R)-2-methylmalate dehydratase large subunit: leuC; 3-isopropylmalate/(R)-2-methylmalate dehydratase small subunit: leuD.
Step 4: D-erythro-3-Methylmalate => 2-Oxobutanoate. 2-Oxobutanoate + CO2 + NADH + H+ <=> D-erythro-3-Methylmalate + NAD+ (R00994, EC 1.1.1.85). Catalysed by 3-isopropylmalate dehydrogenase: leuB.

[Further reactions]
  Links 2-Oxoglutarate + L-Phenylalanine and L-Glutamate + Phenylpyruvate. L-Phenylalanine + 2-Oxoglutarate <=> Phenylpyruvate + L-Glutamate (R00694, EC 2.6.1.1). Catalysed by aspartate aminotransferase: PAF20_02575.
  Links 2-Oxoglutarate + L-Tyrosine and L-Glutamate + 3-(4-Hydroxyphenyl)pyruvate. L-Tyrosine + 2-Oxoglutarate <=> 3-(4-Hydroxyphenyl)pyruvate + L-Glutamate (R00734, EC 2.6.1.1). Catalysed by aspartate aminotransferase: PAF20_02575.
  2-Oxoglutarate => Succinyl-CoA. 2-Oxoglutarate + CoA + NAD+ <=> Succinyl-CoA + CO2 + NADH + H+ (R08549, EC 1.2.1.105). Catalysed by 2-oxoglutarate dehydrogenase E1 component: PAF20_03195; dihydrolipoyl dehydrogenase: lpdA (PAF20_07845), lpdA (PAF20_11120); 2-oxoglutarate dehydrogenase E2 component (dihydrolipoamide succinyltransferase): odhB (PAF20_03190).
  2-Oxoadipate => Glutaryl-CoA. 2-Oxoadipate + CoA + NAD+ <=> Glutaryl-CoA + CO2 + NADH + H+ (R01933, EC 1.2.1.-). Catalysed by dihydrolipoyl dehydrogenase: lpdA; 2-oxoglutarate dehydrogenase E2 component (dihydrolipoamide succinyltransferase): odhB.
  Pyruvate => Acetyl-CoA. Pyruvate + CoA + NAD+ <=> Acetyl-CoA + CO2 + NADH + H+ (R00209, EC 1.2.1.104). Catalysed by pyruvate dehydrogenase E1 component subunit alpha: pdhA (PAF20_07710); pyruvate dehydrogenase E1 component subunit beta: PAF20_07715; dihydrolipoyl dehydrogenase: lpdA; pyruvate dehydrogenase E2 component (dihydrolipoyllysine-residue acetyltransferase): PAF20_07720.
  3-Methyl-2-oxobutanoic acid => 2-Methylpropanoyl-CoA. 3-Methyl-2-oxobutanoic acid + CoA + NAD+ <=> 2-Methylpropanoyl-CoA + CO2 + NADH + H+ (R01210, EC 1.2.1.25). Catalysed by dihydrolipoyl dehydrogenase: lpdA; 2-oxoisovalerate dehydrogenase E1 component: PAF20_17560.
  2-Oxobutanoate <=> (S)-2-Aminobutanoate. (S)-2-Aminobutanoate + 2-Oxoglutarate <=> 2-Oxobutanoate + L-Glutamate (R10991, EC 2.6.1.42). Catalysed by branched-chain amino acid aminotransferase: PAF20_04845, PAF20_13780.
  (S)-3-Methyl-2-oxopentanoic acid => (S)-2-Methylbutanoyl-CoA. (S)-3-Methyl-2-oxopentanoic acid + CoA + NAD+ <=> (S)-2-Methylbutanoyl-CoA + CO2 + NADH + H+ (R03171, EC 1.2.1.25). Catalysed by dihydrolipoyl dehydrogenase: lpdA; 2-oxoisovalerate dehydrogenase E1 component: PAF20_17560.
  Oxaloacetate <=> L-Aspartate. L-Aspartate + 2-Oxoglutarate <=> Oxaloacetate + L-Glutamate (R00355, EC 2.6.1.1). Catalysed by aspartate aminotransferase: PAF20_02575.
  alpha-Isopropylmalate => (2R,3S)-3-Isopropylmalate. (2R,3S)-3-Isopropylmalate <=> alpha-Isopropylmalate (R10170, EC 4.2.1.33). Catalysed by 3-isopropylmalate/(R)-2-methylmalate dehydratase large subunit: leuC; 3-isopropylmalate/(R)-2-methylmalate dehydratase small subunit: leuD.
  (2R,3S)-3-Isopropylmalate => 4-Methyl-2-oxopentanoate. (2R,3S)-3-Isopropylmalate + NAD+ <=> 4-Methyl-2-oxopentanoate + CO2 + NADH + H+ (R10052, EC 1.1.1.85). Catalysed by 3-isopropylmalate dehydrogenase: leuB.
  4-Methyl-2-oxopentanoate <=> L-Leucine. L-Leucine + 2-Oxoglutarate <=> 4-Methyl-2-oxopentanoate + L-Glutamate (R01090, EC 2.6.1.42). Catalysed by branched-chain amino acid aminotransferase: PAF20_04845, PAF20_13780.
  4-Methyl-2-oxopentanoate => 3-Methylbutanoyl-CoA. 4-Methyl-2-oxopentanoate + CoA + NAD+ <=> 3-Methylbutanoyl-CoA + CO2 + NADH + H+ (R01651, EC 1.2.1.25). Catalysed by dihydrolipoyl dehydrogenase: lpdA; 2-oxoisovalerate dehydrogenase E1 component: PAF20_17560.
  L-Alanine <=> Pyruvate. L-Alanine + Glyoxylate <=> Pyruvate + Glycine (R00369, EC 2.6.1.44). Catalysed by alanine-glyoxylate transaminase / serine-glyoxylate transaminase / serine-pyruvate transaminase: PAF20_08435.
  2-(2'-Methylthio)ethylmalic acid <=> 3-(2'-Methylthio)ethylmalic acid (R08620, EC 4.2.1.170). Catalysed by 3-isopropylmalate/(R)-2-methylmalate dehydratase large subunit: leuC.
  Links 2-Oxo-5-methylthiopentanoic acid and Homomethionine. 2-Oxo-5-methylthiopentanoic acid + L-Amino acid <=> Homomethionine + 2-Oxo acid (R08622, EC 2.6.1.-). Catalysed by branched-chain amino acid aminotransferase: PAF20_04845, PAF20_13780.
  2-(3'-Methylthio)propylmalic acid <=> 3-(3'-Methylthio)propylmalic acid (R08624, EC 4.2.1.170). Catalysed by 3-isopropylmalate/(R)-2-methylmalate dehydratase large subunit: leuC.
  Links 2-Oxo-6-methylthiohexanoic acid and Dihomomethionine. 2-Oxo-6-methylthiohexanoic acid + L-Amino acid <=> Dihomomethionine + 2-Oxo acid (R08626, EC 2.6.1.-). Catalysed by branched-chain amino acid aminotransferase: PAF20_04845, PAF20_13780.
  2-(4'-Methylthio)butylmalic acid <=> 3-(4'-Methylthio)butylmalic acid (R08628, EC 4.2.1.170). Catalysed by 3-isopropylmalate/(R)-2-methylmalate dehydratase large subunit: leuC.
  2-(5'-Methylthio)pentylmalic acid <=> 3-(5'-Methylthio)pentylmalic acid (R08634, EC 4.2.1.170). Catalysed by 3-isopropylmalate/(R)-2-methylmalate dehydratase large subunit: leuC.
  2-(6'-Methylthio)hexylmalic acid <=> 3-(6'-Methylthio)hexylmalic acid (R08641, EC 4.2.1.170). Catalysed by 3-isopropylmalate/(R)-2-methylmalate dehydratase large subunit: leuC.
  2-(7'-Methylthio)heptylmalic acid <=> 3-(7'-Methylthio)heptylmalic acid (R08645, EC 4.2.1.170). Catalysed by 3-isopropylmalate/(R)-2-methylmalate dehydratase large subunit: leuC.

The pathway described above: 2-Oxocarboxylic acid metabolism - Paracoccus albus
KEGG pathway pals01210
Class: Pathway map

[Modules complete in this genome]
  Valine/isoleucine biosynthesis, pyruvate => valine / 2-oxobutanoate => isoleucine (M00019)
  Ornithine biosynthesis, glutamate => ornithine (M00028)
  Ectoine biosynthesis, aspartate => ectoine (M00033)
  Citrate cycle, first carbon oxidation, oxaloacetate => 2-oxoglutarate (M00010)
  Citrate cycle, second carbon oxidation, 2-oxoglutarate => oxaloacetate (M00011)
  Leucine biosynthesis, 2-oxoisovalerate => 2-oxoisocaproate (M00432)
  Pyruvate oxidation, pyruvate => acetyl-CoA (M00307)
